De Novo Triacylglycerol Biosynthesis TG(22:0/22:4(7Z,10Z,13Z,16Z)/24:0) (SMP0019897, PW020772)

Organism: Homo sapiens
Category: Metabolite Pathway / Metabolic

Steps
1. NADH + Dihydroxyacetone phosphate + Hydrogen Ion => NAD + Glycerol 3-phosphate; catalyst: Glycerol-3-phosphate dehydrogenase [NAD(+)], cytoplasmic (GPD1)
2. Docosanoyl-CoA + Glycerol 3-phosphate => Coenzyme A + LPA(22:0/0:0); catalyst: Glycerol-3-phosphate acyltransferase 1, mitochondrial (GPAM)
3. LPA(22:0/0:0) + Adrenoyl-CoA => Coenzyme A + PA(22:0/22:4(7Z,10Z,13Z,16Z)); catalyst: 1-acyl-sn-glycerol-3-phosphate acyltransferase alpha (AGPAT1)
4. Water + PA(22:0/22:4(7Z,10Z,13Z,16Z)) => DG(22:0/22:4(7Z,10Z,13Z,16Z)/0:0) + Phosphate; catalyst: Phosphatidate phosphatase LPIN1 (LPIN1)
5. DG(22:0/22:4(7Z,10Z,13Z,16Z)/0:0) + Tetracosanoyl-CoA => Coenzyme A + TG(22:0/22:4(7Z,10Z,13Z,16Z)/24:0); catalyst: Diacylglycerol O-acyltransferase 1 (DGAT1)

Linked pathways
Glycolysis via Dihydroxyacetone phosphate

Proteins
Glycerol-3-phosphate acyltransferase 1, mitochondrial (GPAM, Q9HCL2); Glycerol-3-phosphate dehydrogenase [NAD(+)], cytoplasmic (GPD1, P21695); 1-acyl-sn-glycerol-3-phosphate acyltransferase alpha (AGPAT1, Q99943); Diacylglycerol O-acyltransferase 1 (DGAT1, O75907); Phosphatidate phosphatase LPIN1 (LPIN1, Q14693)

Metabolites
Adrenoyl-CoA; Coenzyme A; DG(22:0/22:4(7Z,10Z,13Z,16Z)/0:0); Dihydroxyacetone phosphate; Docosanoyl-CoA; Glycerol 3-phosphate; Hydrogen Ion; LPA(22:0/0:0); NAD; NADH; PA(22:0/22:4(7Z,10Z,13Z,16Z)); Phosphate; TG(22:0/22:4(7Z,10Z,13Z,16Z)/24:0); Tetracosanoyl-CoA; Water

Description
A triglyceride (TG, triacylglycerol, TAG, or triacylglyceride) is an ester derived from glycerol and three fatty acids. Triglycerides are the main constituents of body fat in humans and other animals, as well as vegetable fat. They are also present in the blood to enable the bidirectional transference of adipose fat and blood glucose from the liver, and are a major component of human skin oils. (Wikipedia) De novo biosynthesis of triglycerides is also known as the phosphatidic acid pathway, and it is mainly associated with the liver and adipose tissue. All membrane-localized enzymes are coloured dark green in the image. First, dihydroxyacetone phosphate (or glycerone phosphate) from glycolysis is used by the cytosolic enzyme glycerol-3-phosphate dehydrogenase [NAD(+)] to synthesize sn-glycerol 3-phosphate. Second, the mitochondrial outer membrane enzyme glycerol-3-phosphate acyltransferase esterifies an acyl-group to the sn-1 position of sn-glycerol 3-phosphate to form 1-acyl-sn-glycerol 3-phosphate (lysophosphatidic acid or LPA). The next three steps are localized to the endoplasmic reticulum membrane. The enzyme 1-acyl-sn-glycerol-3-phosphate acyltransferase converts LPA into phosphatidic acid (1,2-diacyl-sn-glycerol 3-phosphate) by esterifying an acyl-group to the sn-2 position of the glycerol backbone. Next, magnesium-dependent phosphatidate phosphatase catalyzes the conversion of phosphatidic acid into diacylglycerol. Last, the enzyme diacylglycerol O-acyltransferase synthesizes triacylglycerol from diacylglycerol and a fatty acyl-CoA.

References
PMID 18238778, PMID 21873652, PMID 16214399, PMID 8944226, PMID 24549054, PMID 7772607, PMID 14702039, PMID 17974005